A KEGG organism pathway
Organism: Dokdonia sp. MED134 (Prokaryotes > Bacteria > Bacteroidota > Dokdonia)
The steps and any description are KEGG's general ones. This genome's genes are matched to them by orthology.

[Genes]
  eno (MED134_12561): enolase [K01689; EC 4.2.1.11]
  pnp (MED134_01650): polyribonucleotide nucleotidyltransferase [K00962; EC 2.7.7.8]
  MED134_14341: DEAD/DEAH box helicase [K11927; EC 5.6.2.7]
  MED134_14381: DEAD/DEAH box helicase [K11927; EC 5.6.2.7]
  MED134_09221: ribonuclease R [K12573; EC 3.1.13.1]
  MED134_05054: DEAD/DEAH box helicase [K05592; EC 5.6.2.7]
  recQ1 (MED134_02340): ATP-dependent DNA helicase RecQ [K03654; EC 5.6.2.4]
  recQ3 (MED134_07961): ATP-dependent DNA helicase RecQ [K03654; EC 5.6.2.4]
  recQ5 (MED134_14196): ATP-dependent DNA helicase RecQ [K03654; EC 5.6.2.4]
  rho (MED134_14692): transcription termination factor Rho [K03628]
  MED134_11896: HD superfamily phosphohydrolase [K18682; EC 3.1.-.-]
  pfkA (MED134_06334): 6-phosphofructokinase [K00850; EC 2.7.1.11]
  MED134_03414: Hsp70 protein [K04043]
  MED134_01135: TCP-1/cpn60 chaperonin family protein [K04077; EC 5.6.1.7]
  ppk3 (MED134_04654): polyphosphate kinase [K00937; EC 2.7.4.1]
  ppk1 (MED134_06384): polyphosphate kinase [K00937; EC 2.7.4.1]

The pathway described above: RNA degradation - Dokdonia sp. MED134
KEGG pathway dok03018
Class: Genetic Information Processing > Folding, sorting and degradation
